One subsystem of Lactobacillus ruminis strain PEL66 (Tjmoutinho/Lactobacillus), a genome-scale metabolic model of Ligilactobacillus ruminis: 7 reactions and 7 genes.
The model file names no subsystems; reactions are grouped by the subsystem or pathway that their identifiers have in BiGG, VMH, KEGG or MetaCyc, so a group may be only a fragment of its pathway.

- L-Arabinose <=> L-Ribulose in the cytosol. L-Arabinose aldose-ketose-isomerase (EC 5.3.1.4), encoded by 1623_._16_._peg_._1818.
- Xylose <=> D-Lyxulose in the cytosol. D-xylose aldose-ketose-isomerase (EC 5.3.1.5), encoded by 1623_._16_._peg_._646.
- UTP + Glucose-1-phosphate <=> PPi + UDP-glucose in the cytosol. UTP:alpha-D-glucose-1-phosphate uridylyltransferase (EC 2.7.7.9), encoded by 1623_._16_._peg_._213.
- H2O + 2 NAD + UDP-glucose <=> 2 NADH + 3 H+ + UDPglucuronate in the cytosol. UDP-glucose:NAD+ 6-oxidoreductase (EC 1.1.1.22), encoded by 1623_._16_._peg_._2172.
- H2O + Digalacturonate <=> 2 D-Galacturonate in the cytosol. rxn05122 (EC 3.2.1.67), encoded by 1623_._16_._peg_._1148.
- L-ribulose-5-phosphate <=> L-Xylulose 5-phosphate in the cytosol. L-ribulose-5-phosphate 3-epimerase (EC 5.-.-.-, 5.1.3.1, 5.1.3.22), encoded by 1623_._16_._peg_._1743.
- L-Xylulose 1-phosphate <=> Glycerone-phosphate + Glycolaldehyde in the cytosol. L-xylulose 1-phosphate glycolaldehyde-lyase (glycerone-phosphate-forming) (EC 4.1.2.19), encoded by 1623_._16_._peg_._1738.

Subsystem: Pentose and glucuronate interconversions